# Metabolic pathways - Pandoraea vervacti (part 1 of 9)
KEGG pathway pve01100
Organism: Pandoraea vervacti (Prokaryotes > Bacteria > Betaproteobacteria > Pandoraea)
Derived from the reference map by orthology, which does not show that the pathway is active here.
Class: Pathway map

Fatty acid biosynthesis, elongation (module M00083, complete in this genome):
1. Acetyl-[acyl-carrier protein] + Malonyl-[acyl-carrier protein] <=> Acetoacetyl-[acp]. Acetyl-[acyl-carrier protein] + Malonyl-[acyl-carrier protein] <=> Acetoacetyl-[acp] + CO2 + Acyl-carrier protein (R04355, EC 2.3.1.179, 2.3.1.41). Catalysed by 3-oxoacyl-[acyl-carrier-protein] synthase I: UC34_13695, UC34_13720; 3-oxoacyl-[acyl-carrier-protein] synthase II: UC34_13710, UC34_20225.
2. Acetoacetyl-[acp] <=> (3R)-3-Hydroxybutanoyl-[acyl-carrier protein]. (3R)-3-Hydroxybutanoyl-[acyl-carrier protein] + NADP+ <=> Acetoacetyl-[acp] + NADPH + H+ (R04533, EC 1.1.1.100). Catalysed by 3-oxoacyl-[acyl-carrier protein] reductase: UC34_03515, fabG (UC34_06645), UC34_10390, UC34_12370, UC34_13705, UC34_13905, UC34_15835, UC34_17440, UC34_18770, UC34_19350, fabG (UC34_20235).
3. (3R)-3-Hydroxybutanoyl-[acyl-carrier protein] <=> But-2-enoyl-[acyl-carrier protein]. (3R)-3-Hydroxybutanoyl-[acyl-carrier protein] <=> But-2-enoyl-[acyl-carrier protein] + H2O (R04428, EC 4.2.1.59). Catalysed by 3-hydroxyacyl-[acyl-carrier-protein] dehydratase: UC34_11115.
4. But-2-enoyl-[acyl-carrier protein] <=> Butyryl-[acp]. Butyryl-[acp] + NAD+ <=> But-2-enoyl-[acyl-carrier protein] + NADH + H+ (R04429, EC 1.3.1.9). Catalysed by enoyl-[acyl-carrier protein] reductase / trans-2-enoyl-CoA reductase (NAD+): UC34_17785.
5. Butyryl-[acp] + Malonyl-[acyl-carrier protein] <=> 3-Oxohexanoyl-[acp]. Butyryl-[acp] + Malonyl-[acyl-carrier protein] <=> 3-Oxohexanoyl-[acp] + CO2 + Acyl-carrier protein (R04952, EC 2.3.1.179, 2.3.1.41). Catalysed by 3-oxoacyl-[acyl-carrier-protein] synthase I: UC34_13695, UC34_13720; 3-oxoacyl-[acyl-carrier-protein] synthase II: UC34_13710, UC34_20225.
6. 3-Oxohexanoyl-[acp] <=> (3R)-3-Hydroxyhexanoyl-[acyl-carrier protein]. (3R)-3-Hydroxyhexanoyl-[acyl-carrier protein] + NADP+ <=> 3-Oxohexanoyl-[acp] + NADPH + H+ (R04953, EC 1.1.1.100). Catalysed by 3-oxoacyl-[acyl-carrier protein] reductase: UC34_03515, fabG, UC34_10390, UC34_12370, UC34_13705, UC34_13905, UC34_15835, UC34_17440, UC34_18770, UC34_19350.
7. (3R)-3-Hydroxyhexanoyl-[acyl-carrier protein] <=> trans-Hex-2-enoyl-[acp]. (3R)-3-Hydroxyhexanoyl-[acyl-carrier protein] <=> trans-Hex-2-enoyl-[acp] + H2O (R04954, EC 4.2.1.59). Catalysed by 3-hydroxyacyl-[acyl-carrier-protein] dehydratase: UC34_11115.
8. trans-Hex-2-enoyl-[acp] <=> Hexanoyl-[acp]. Hexanoyl-[acp] + NAD+ <=> trans-Hex-2-enoyl-[acp] + NADH + H+ (R04955, EC 1.3.1.9). Catalysed by enoyl-[acyl-carrier protein] reductase / trans-2-enoyl-CoA reductase (NAD+): UC34_17785.
9. Hexanoyl-[acp] + Malonyl-[acyl-carrier protein] <=> 3-Oxooctanoyl-[acp]. Hexanoyl-[acp] + Malonyl-[acyl-carrier protein] <=> 3-Oxooctanoyl-[acp] + CO2 + Acyl-carrier protein (R04957, EC 2.3.1.179, 2.3.1.41). Catalysed by 3-oxoacyl-[acyl-carrier-protein] synthase I: UC34_13695, UC34_13720; 3-oxoacyl-[acyl-carrier-protein] synthase II: UC34_13710, UC34_20225.
10. 3-Oxooctanoyl-[acp] <=> (3R)-3-Hydroxyoctanoyl-[acyl-carrier protein]. (3R)-3-Hydroxyoctanoyl-[acyl-carrier protein] + NADP+ <=> 3-Oxooctanoyl-[acp] + NADPH + H+ (R04536, EC 1.1.1.100). Catalysed by 3-oxoacyl-[acyl-carrier protein] reductase: UC34_03515, fabG, UC34_10390, UC34_12370, UC34_13705, UC34_13905, UC34_15835, UC34_17440, UC34_18770, UC34_19350.
11. (3R)-3-Hydroxyoctanoyl-[acyl-carrier protein] <=> trans-Oct-2-enoyl-[acp]. (3R)-3-Hydroxyoctanoyl-[acyl-carrier protein] <=> trans-Oct-2-enoyl-[acp] + H2O (R04537, EC 4.2.1.59). Catalysed by 3-hydroxyacyl-[acyl-carrier-protein] dehydratase: UC34_11115.
12. trans-Oct-2-enoyl-[acp] <=> Octanoyl-[acp]. Octanoyl-[acp] + NAD+ <=> trans-Oct-2-enoyl-[acp] + NADH + H+ (R04958, EC 1.3.1.9). Catalysed by enoyl-[acyl-carrier protein] reductase / trans-2-enoyl-CoA reductase (NAD+): UC34_17785.
13. Octanoyl-[acp] + Malonyl-[acyl-carrier protein] <=> 3-Oxodecanoyl-[acp]. Octanoyl-[acp] + Malonyl-[acyl-carrier protein] <=> 3-Oxodecanoyl-[acp] + CO2 + Acyl-carrier protein (R04960, EC 2.3.1.179, 2.3.1.41). Catalysed by 3-oxoacyl-[acyl-carrier-protein] synthase I: UC34_13695, UC34_13720; 3-oxoacyl-[acyl-carrier-protein] synthase II: UC34_13710, UC34_20225.
14. 3-Oxodecanoyl-[acp] <=> (3R)-3-Hydroxydecanoyl-[acyl-carrier protein]. (3R)-3-Hydroxydecanoyl-[acyl-carrier protein] + NADP+ <=> 3-Oxodecanoyl-[acp] + NADPH (R04534, EC 1.1.1.100). Catalysed by 3-oxoacyl-[acyl-carrier protein] reductase: UC34_03515, fabG, UC34_10390, UC34_12370, UC34_13705, UC34_13905, UC34_15835, UC34_17440, UC34_18770, UC34_19350.
15. (3R)-3-Hydroxydecanoyl-[acyl-carrier protein] <=> trans-Dec-2-enoyl-[acp]. (3R)-3-Hydroxydecanoyl-[acyl-carrier protein] <=> trans-Dec-2-enoyl-[acp] + H2O (R04535, EC 4.2.1.59). Catalysed by 3-hydroxyacyl-[acyl-carrier-protein] dehydratase: UC34_11115.
16. trans-Dec-2-enoyl-[acp] <=> Decanoyl-[acp]. Decanoyl-[acp] + NAD+ <=> trans-Dec-2-enoyl-[acp] + NADH + H+ (R04961, EC 1.3.1.9). Catalysed by enoyl-[acyl-carrier protein] reductase / trans-2-enoyl-CoA reductase (NAD+): UC34_17785.
17. Decanoyl-[acp] + Malonyl-[acyl-carrier protein] <=> 3-Oxododecanoyl-[acp]. Decanoyl-[acp] + Malonyl-[acyl-carrier protein] <=> 3-Oxododecanoyl-[acp] + CO2 + Acyl-carrier protein (R04963, EC 2.3.1.179, 2.3.1.41). Catalysed by 3-oxoacyl-[acyl-carrier-protein] synthase I: UC34_13695, UC34_13720; 3-oxoacyl-[acyl-carrier-protein] synthase II: UC34_13710, UC34_20225.
18. 3-Oxododecanoyl-[acp] <=> (3R)-3-Hydroxydodecanoyl-[acyl-carrier protein]. (3R)-3-Hydroxydodecanoyl-[acyl-carrier protein] + NADP+ <=> 3-Oxododecanoyl-[acp] + NADPH + H+ (R04964, EC 1.1.1.100). Catalysed by 3-oxoacyl-[acyl-carrier protein] reductase: UC34_03515, fabG, UC34_10390, UC34_12370, UC34_13705, UC34_13905, UC34_15835, UC34_17440, UC34_18770, UC34_19350.
19. (3R)-3-Hydroxydodecanoyl-[acyl-carrier protein] <=> trans-Dodec-2-enoyl-[acp]. (3R)-3-Hydroxydodecanoyl-[acyl-carrier protein] <=> trans-Dodec-2-enoyl-[acp] + H2O (R04965, EC 4.2.1.59). Catalysed by 3-hydroxyacyl-[acyl-carrier-protein] dehydratase: UC34_11115.
20. trans-Dodec-2-enoyl-[acp] <=> Dodecanoyl-[acyl-carrier protein]. Dodecanoyl-[acyl-carrier protein] + NAD+ <=> trans-Dodec-2-enoyl-[acp] + NADH + H+ (R04724, EC 1.3.1.9). Catalysed by enoyl-[acyl-carrier protein] reductase / trans-2-enoyl-CoA reductase (NAD+): UC34_17785.
21. Dodecanoyl-[acyl-carrier protein] + Malonyl-[acyl-carrier protein] <=> 3-Oxotetradecanoyl-[acp]. Dodecanoyl-[acyl-carrier protein] + Malonyl-[acyl-carrier protein] <=> 3-Oxotetradecanoyl-[acp] + CO2 + Acyl-carrier protein (R04726, EC 2.3.1.179, 2.3.1.41). Catalysed by 3-oxoacyl-[acyl-carrier-protein] synthase I: UC34_13695, UC34_13720; 3-oxoacyl-[acyl-carrier-protein] synthase II: UC34_13710, UC34_20225.
22. 3-Oxotetradecanoyl-[acp] <=> (3R)-3-Hydroxytetradecanoyl-[acyl-carrier protein]. (3R)-3-Hydroxytetradecanoyl-[acyl-carrier protein] + NADP+ <=> 3-Oxotetradecanoyl-[acp] + NADPH + H+ (R04566, EC 1.1.1.100). Catalysed by 3-oxoacyl-[acyl-carrier protein] reductase: UC34_03515, fabG, UC34_10390, UC34_12370, UC34_13705, UC34_13905, UC34_15835, UC34_17440, UC34_18770, UC34_19350.
23. (3R)-3-Hydroxytetradecanoyl-[acyl-carrier protein] <=> trans-Tetradec-2-enoyl-[acp]. (3R)-3-Hydroxytetradecanoyl-[acyl-carrier protein] <=> trans-Tetradec-2-enoyl-[acp] + H2O (R04568, EC 4.2.1.59). Catalysed by 3-hydroxyacyl-[acyl-carrier-protein] dehydratase: UC34_11115.
24. trans-Tetradec-2-enoyl-[acp] <=> Tetradecanoyl-[acp]. Tetradecanoyl-[acp] + NAD+ <=> trans-Tetradec-2-enoyl-[acp] + NADH + H+ (R04966, EC 1.3.1.9). Catalysed by enoyl-[acyl-carrier protein] reductase / trans-2-enoyl-CoA reductase (NAD+): UC34_17785.
25. Tetradecanoyl-[acp] + Malonyl-[acyl-carrier protein] <=> 3-Oxohexadecanoyl-[acp]. Tetradecanoyl-[acp] + Malonyl-[acyl-carrier protein] <=> 3-Oxohexadecanoyl-[acp] + CO2 + Acyl-carrier protein (R04968, EC 2.3.1.179, 2.3.1.41). Catalysed by 3-oxoacyl-[acyl-carrier-protein] synthase I: UC34_13695, UC34_13720; 3-oxoacyl-[acyl-carrier-protein] synthase II: UC34_13710, UC34_20225.
26. 3-Oxohexadecanoyl-[acp] <=> (3R)-3-Hydroxypalmitoyl-[acyl-carrier protein]. (3R)-3-Hydroxypalmitoyl-[acyl-carrier protein] + NADP+ <=> 3-Oxohexadecanoyl-[acp] + NADPH + H+ (R04543, EC 1.1.1.100). Catalysed by 3-oxoacyl-[acyl-carrier protein] reductase: UC34_03515, fabG, UC34_10390, UC34_12370, UC34_13705, UC34_13905, UC34_15835, UC34_17440, UC34_18770, UC34_19350.
27. (3R)-3-Hydroxypalmitoyl-[acyl-carrier protein] <=> trans-Hexadec-2-enoyl-[acp]. (3R)-3-Hydroxypalmitoyl-[acyl-carrier protein] <=> trans-Hexadec-2-enoyl-[acp] + H2O (R04544, EC 4.2.1.59). Catalysed by 3-hydroxyacyl-[acyl-carrier-protein] dehydratase: UC34_11115.
28. trans-Hexadec-2-enoyl-[acp] <=> Hexadecanoyl-[acp]. Hexadecanoyl-[acp] + NAD+ <=> trans-Hexadec-2-enoyl-[acp] + NADH + H+ (R04969, EC 1.3.1.9). Catalysed by enoyl-[acyl-carrier protein] reductase / trans-2-enoyl-CoA reductase (NAD+): UC34_17785.

beta-Oxidation (module M00087, complete in this genome):
1. Palmitoyl-CoA <=> trans-Hexadec-2-enoyl-CoA. Palmitoyl-CoA + FAD <=> trans-Hexadec-2-enoyl-CoA + FADH2 (R01279, EC 1.3.8.7, 1.3.99.-). Catalysed by acyl-CoA dehydrogenase: UC34_09250; acyl-CoA dehydrogenase: UC34_13900.
2. trans-Hexadec-2-enoyl-CoA <=> (S)-3-Hydroxyhexadecanoyl-CoA. (S)-3-Hydroxyhexadecanoyl-CoA <=> trans-Hexadec-2-enoyl-CoA + H2O (R04738, EC 4.2.1.17). Catalysed by enoyl-CoA hydratase: UC34_21850.
3. (S)-3-Hydroxyhexadecanoyl-CoA <=> 3-Oxopalmitoyl-CoA. (S)-3-Hydroxyhexadecanoyl-CoA + NAD+ <=> 3-Oxopalmitoyl-CoA + NADH + H+ (R04737, EC 1.1.1.35). Catalysed by 3-hydroxyacyl-CoA dehydrogenase: UC34_04405, UC34_13745.
4. 3-Oxopalmitoyl-CoA <=> Tetradecanoyl-CoA + Acetyl-CoA. Tetradecanoyl-CoA + Acetyl-CoA <=> CoA + 3-Oxopalmitoyl-CoA (R03991, EC 2.3.1.16). Catalysed by acetyl-CoA acyltransferase: UC34_06780, UC34_06975, UC34_04410, UC34_12325.
5. Tetradecanoyl-CoA <=> trans-Tetradec-2-enoyl-CoA. Tetradecanoyl-CoA + FAD <=> trans-Tetradec-2-enoyl-CoA + FADH2 (R03990, EC 1.3.8.7, 1.3.99.-). Catalysed by acyl-CoA dehydrogenase: UC34_09250; acyl-CoA dehydrogenase: UC34_13900.
6. trans-Tetradec-2-enoyl-CoA <=> (S)-3-Hydroxytetradecanoyl-CoA. (S)-3-Hydroxytetradecanoyl-CoA <=> trans-Tetradec-2-enoyl-CoA + H2O (R04740, EC 4.2.1.17). Catalysed by enoyl-CoA hydratase: UC34_21850.
7. (S)-3-Hydroxytetradecanoyl-CoA <=> 3-Oxotetradecanoyl-CoA. (S)-3-Hydroxytetradecanoyl-CoA + NAD+ <=> 3-Oxotetradecanoyl-CoA + NADH (R04739, EC 1.1.1.35). Catalysed by 3-hydroxyacyl-CoA dehydrogenase: UC34_04405, UC34_13745.
8. 3-Oxotetradecanoyl-CoA <=> Lauroyl-CoA + Acetyl-CoA. Lauroyl-CoA + Acetyl-CoA <=> CoA + 3-Oxotetradecanoyl-CoA (R03858, EC 2.3.1.16). Catalysed by acetyl-CoA acyltransferase: UC34_06780, UC34_06975, UC34_04410, UC34_12325.
9. Lauroyl-CoA <=> 2-trans-Dodecenoyl-CoA. Lauroyl-CoA + FAD <=> 2-trans-Dodecenoyl-CoA + FADH2 (R03857, EC 1.3.8.7, 1.3.99.-). Catalysed by acyl-CoA dehydrogenase: UC34_09250; acyl-CoA dehydrogenase: UC34_13900.
10. 2-trans-Dodecenoyl-CoA <=> (S)-3-Hydroxydodecanoyl-CoA. (S)-3-Hydroxydodecanoyl-CoA <=> 2-trans-Dodecenoyl-CoA + H2O (R04170, EC 4.2.1.17). Catalysed by enoyl-CoA hydratase: UC34_21850.
11. (S)-3-Hydroxydodecanoyl-CoA <=> 3-Oxododecanoyl-CoA. (S)-3-Hydroxydodecanoyl-CoA + NAD+ <=> 3-Oxododecanoyl-CoA + NADH + H+ (R04741, EC 1.1.1.35). Catalysed by 3-hydroxyacyl-CoA dehydrogenase: UC34_04405, UC34_13745.
12. 3-Oxododecanoyl-CoA <=> Decanoyl-CoA + Acetyl-CoA. Decanoyl-CoA + Acetyl-CoA <=> CoA + 3-Oxododecanoyl-CoA (R04742, EC 2.3.1.16). Catalysed by acetyl-CoA acyltransferase: UC34_06780, UC34_06975, UC34_04410, UC34_12325.
13. Decanoyl-CoA <=> trans-Dec-2-enoyl-CoA. Decanoyl-CoA + FAD <=> trans-Dec-2-enoyl-CoA + FADH2 (R04754, EC 1.3.8.7, 1.3.99.-). Catalysed by acyl-CoA dehydrogenase: UC34_09250; acyl-CoA dehydrogenase: UC34_13900.
14. trans-Dec-2-enoyl-CoA <=> (S)-Hydroxydecanoyl-CoA. (S)-Hydroxydecanoyl-CoA <=> trans-Dec-2-enoyl-CoA + H2O (R04744, EC 4.2.1.17). Catalysed by enoyl-CoA hydratase: UC34_21850.
15. (S)-Hydroxydecanoyl-CoA <=> 3-Oxodecanoyl-CoA. (S)-Hydroxydecanoyl-CoA + NAD+ <=> 3-Oxodecanoyl-CoA + NADH + H+ (R04743, EC 1.1.1.35). Catalysed by 3-hydroxyacyl-CoA dehydrogenase: UC34_04405, UC34_13745.
16. 3-Oxodecanoyl-CoA <=> Octanoyl-CoA + Acetyl-CoA. Octanoyl-CoA + Acetyl-CoA <=> CoA + 3-Oxodecanoyl-CoA (R03778, EC 2.3.1.16). Catalysed by acetyl-CoA acyltransferase: UC34_06780, UC34_06975, UC34_04410, UC34_12325.
17. Octanoyl-CoA <=> trans-Oct-2-enoyl-CoA. Octanoyl-CoA + FAD <=> trans-Oct-2-enoyl-CoA + FADH2 (R03777, EC 1.3.8.7, 1.3.99.-). Catalysed by acyl-CoA dehydrogenase: UC34_09250; acyl-CoA dehydrogenase: UC34_13900.
18. trans-Oct-2-enoyl-CoA <=> (S)-3-Hydroxyoctanoyl-CoA. (S)-3-Hydroxyoctanoyl-CoA <=> trans-Oct-2-enoyl-CoA + H2O (R04746, EC 4.2.1.17). Catalysed by enoyl-CoA hydratase: UC34_21850.
19. (S)-3-Hydroxyoctanoyl-CoA <=> 3-Oxooctanoyl-CoA. (S)-3-Hydroxyoctanoyl-CoA + NAD+ <=> 3-Oxooctanoyl-CoA + NADH + H+ (R04745, EC 1.1.1.35). Catalysed by 3-hydroxyacyl-CoA dehydrogenase: UC34_04405, UC34_13745.
20. 3-Oxooctanoyl-CoA <=> Hexanoyl-CoA + Acetyl-CoA. Hexanoyl-CoA + Acetyl-CoA <=> CoA + 3-Oxooctanoyl-CoA (R04747, EC 2.3.1.16). Catalysed by acetyl-CoA acyltransferase: UC34_06780, UC34_06975, UC34_04410, UC34_12325.
21. Hexanoyl-CoA <=> trans-Hex-2-enoyl-CoA. Hexanoyl-CoA + FAD <=> trans-Hex-2-enoyl-CoA + FADH2 (R04751, EC 1.3.8.7, 1.3.99.-). Catalysed by acyl-CoA dehydrogenase: UC34_09250; acyl-CoA dehydrogenase: UC34_13900.
22. trans-Hex-2-enoyl-CoA <=> (S)-Hydroxyhexanoyl-CoA. (S)-Hydroxyhexanoyl-CoA <=> trans-Hex-2-enoyl-CoA + H2O (R04749, EC 4.2.1.17). Catalysed by enoyl-CoA hydratase: UC34_21850.
23. (S)-Hydroxyhexanoyl-CoA <=> 3-Oxohexanoyl-CoA. (S)-Hydroxyhexanoyl-CoA + NAD+ <=> 3-Oxohexanoyl-CoA + NADH + H+ (R04748, EC 1.1.1.35). Catalysed by 3-hydroxyacyl-CoA dehydrogenase: UC34_04405, UC34_13745.
24. 3-Oxohexanoyl-CoA <=> Butanoyl-CoA + Acetyl-CoA. Acetyl-CoA + Butanoyl-CoA <=> CoA + 3-Oxohexanoyl-CoA (R01177, EC 2.3.1.16, 2.3.1.9). Catalysed by acetyl-CoA C-acetyltransferase: UC34_02185, UC34_06780, UC34_06975, UC34_13915, UC34_14305, UC34_14330, UC34_18705; acetyl-CoA acyltransferase: UC34_06780, UC34_06975, UC34_04410, UC34_12325.
25. Butanoyl-CoA <=> Crotonoyl-CoA. Butanoyl-CoA + FAD <=> FADH2 + Crotonoyl-CoA (R01175, EC 1.3.8.7, 1.3.99.-). Catalysed by acyl-CoA dehydrogenase: UC34_09250; acyl-CoA dehydrogenase: UC34_13900.
26. Crotonoyl-CoA <=> (S)-3-Hydroxybutanoyl-CoA. (S)-3-Hydroxybutanoyl-CoA <=> Crotonoyl-CoA + H2O (R03026, EC 4.2.1.150, 4.2.1.17). Catalysed by enoyl-CoA hydratase: UC34_21850; short-chain-enoyl-CoA hydratase: UC34_07870.
27. (S)-3-Hydroxybutanoyl-CoA <=> Acetoacetyl-CoA. (S)-3-Hydroxybutanoyl-CoA + NAD+ <=> Acetoacetyl-CoA + NADH + H+ (R01975, EC 1.1.1.35). Catalysed by 3-hydroxyacyl-CoA dehydrogenase: UC34_04405, UC34_13745.
28. Acetoacetyl-CoA <=> Acetyl-CoA. 2 Acetyl-CoA <=> CoA + Acetoacetyl-CoA (R00238, EC 2.3.1.16, 2.3.1.9). Catalysed by acetyl-CoA C-acetyltransferase: UC34_02185, UC34_06780, UC34_06975, UC34_13915, UC34_14305, UC34_14330, UC34_18705; acetyl-CoA acyltransferase: UC34_06780, UC34_06975, UC34_04410, UC34_12325.

Citrate cycle (TCA cycle, Krebs cycle) (module M00009, complete in this genome):
1. Acetyl-CoA + Oxaloacetate <=> Citrate. Citrate + CoA <=> Acetyl-CoA + H2O + Oxaloacetate (R00351, EC 2.3.3.1, 2.3.3.5). Catalysed by citrate synthase: UC34_09375, UC34_12050; 2-methylcitrate synthase: UC34_15785.
2. Citrate <=> Isocitrate. Citrate <=> cis-Aconitate + H2O (R01325, EC 4.2.1.3). Catalysed by aconitate hydratase: UC34_09330; aconitate hydratase 2 / 2-methylisocitrate dehydratase: UC34_15400. Then: Isocitrate <=> cis-Aconitate + H2O (R01900, EC 4.2.1.3). Catalysed by aconitate hydratase: UC34_09330; aconitate hydratase 2 / 2-methylisocitrate dehydratase: UC34_15400. Alternatively: Citrate <=> Isocitrate (R01324, EC 4.2.1.3). Catalysed by aconitate hydratase: UC34_09330; aconitate hydratase 2 / 2-methylisocitrate dehydratase: UC34_15400.
3. Isocitrate <=> 2-Oxoglutarate. Isocitrate + NADP+ <=> Oxalosuccinate + NADPH + H+ (R01899, EC 1.1.1.42). Catalysed by isocitrate dehydrogenase: UC34_16660, UC34_19375. Then: Oxalosuccinate <=> 2-Oxoglutarate + CO2 (R00268, EC 1.1.1.42). Catalysed by isocitrate dehydrogenase: UC34_16660, UC34_19375. Alternatively: Isocitrate + NADP+ <=> 2-Oxoglutarate + CO2 + NADPH + H+ (R00267, EC 1.1.1.42). Catalysed by isocitrate dehydrogenase: UC34_16660, UC34_19375.
4. 2-Oxoglutarate + Enzyme N6-(lipoyl)lysine => [Dihydrolipoyllysine-residue succinyltransferase] S-succinyldihydrolipoyllysine. 2-Oxoglutarate + Thiamin diphosphate <=> 3-Carboxy-1-hydroxypropyl-ThPP + CO2 (R00621, EC 1.2.4.2). Catalysed by 2-oxoglutarate dehydrogenase E1 component: UC34_14535. Then: 3-Carboxy-1-hydroxypropyl-ThPP + Enzyme N6-(lipoyl)lysine <=> [Dihydrolipoyllysine-residue succinyltransferase] S-succinyldihydrolipoyllysine + Thiamin diphosphate (R03316, EC 1.2.4.2). Catalysed by 2-oxoglutarate dehydrogenase E1 component: UC34_14535. Alternatively: 2-Oxoglutarate + Enzyme N6-(lipoyl)lysine <=> [Dihydrolipoyllysine-residue succinyltransferase] S-succinyldihydrolipoyllysine + CO2 (R01700, EC 1.2.4.2). Catalysed by 2-oxoglutarate dehydrogenase E1 component: UC34_14535.
5. [Dihydrolipoyllysine-residue succinyltransferase] S-succinyldihydrolipoyllysine => Succinyl-CoA + Enzyme N6-(dihydrolipoyl)lysine. Succinyl-CoA + Enzyme N6-(dihydrolipoyl)lysine <=> CoA + [Dihydrolipoyllysine-residue succinyltransferase] S-succinyldihydrolipoyllysine (R02570, EC 2.3.1.61). Catalysed by 2-oxoglutarate dehydrogenase E2 component (dihydrolipoamide succinyltransferase): UC34_14530.
6. Enzyme N6-(dihydrolipoyl)lysine <=> Enzyme N6-(lipoyl)lysine. Enzyme N6-(dihydrolipoyl)lysine + NAD+ <=> Enzyme N6-(lipoyl)lysine + NADH + H+ (R07618, EC 1.8.1.4). Catalysed by dihydrolipoyl dehydrogenase: UC34_09945, UC34_14525.
7. Succinyl-CoA <=> Succinate. ATP + Succinate + CoA <=> ADP + Orthophosphate + Succinyl-CoA (R00405, EC 6.2.1.5). Catalysed by succinyl-CoA synthetase alpha subunit: UC34_20960; succinyl-CoA synthetase beta subunit: UC34_20965. Alternatively: Succinyl-CoA + Acetate <=> Acetyl-CoA + Succinate (R10343, EC 2.8.3.18). Catalysed by succinyl-CoA:acetate CoA-transferase: UC34_15895.
8. Succinate <=> Fumarate. Quinone + Succinate <=> Hydroquinone + Fumarate (R02164, EC 1.3.5.1). Catalysed by succinate dehydrogenase flavoprotein subunit: UC34_09360; succinate dehydrogenase iron-sulfur subunit: UC34_09365; succinate dehydrogenase cytochrome b subunit: UC34_09350; succinate dehydrogenase membrane anchor subunit: UC34_09355.
9. Fumarate <=> (S)-Malate. (S)-Malate <=> Fumarate + H2O (R01082, EC 4.2.1.2). Catalysed by fumarate hydratase, class I: UC34_04900; fumarate hydratase, class II: UC34_24320.
10. (S)-Malate <=> Oxaloacetate. (S)-Malate + NAD+ <=> Oxaloacetate + NADH + H+ (R00342, EC 1.1.1.37). Catalysed by malate dehydrogenase: UC34_09340. Alternatively: (S)-Malate + Quinone <=> Oxaloacetate + Hydroquinone (R00361, EC 1.1.5.4). Catalysed by malate dehydrogenase (quinone): UC34_12570.

Tetrahydrofolate biosynthesis, GTP => THF (module M00126, complete in this genome):
1. GTP <=> Formamidopyrimidine nucleoside triphosphate. GTP + H2O <=> Formamidopyrimidine nucleoside triphosphate (R00428, EC 3.5.4.16). Catalysed by GTP cyclohydrolase IA: UC34_15725; GTP cyclohydrolase IB: UC34_15975.
2. Formamidopyrimidine nucleoside triphosphate <=> 2,5-Diaminopyrimidine nucleoside triphosphate. Formamidopyrimidine nucleoside triphosphate + H2O <=> 2,5-Diaminopyrimidine nucleoside triphosphate + Formate (R05046, EC 3.5.4.16). Catalysed by GTP cyclohydrolase IA: UC34_15725; GTP cyclohydrolase IB: UC34_15975.
3. 2,5-Diaminopyrimidine nucleoside triphosphate <=> 2,5-Diamino-6-(5'-triphosphoryl-3',4'-trihydroxy-2'-oxopentyl)-amino-4-oxopyrimidine (R05048, EC 3.5.4.16). Catalysed by GTP cyclohydrolase IA: UC34_15725; GTP cyclohydrolase IB: UC34_15975.
4. 2,5-Diamino-6-(5'-triphosphoryl-3',4'-trihydroxy-2'-oxopentyl)-amino-4-oxopyrimidine <=> 7,8-Dihydroneopterin 3'-triphosphate. 7,8-Dihydroneopterin 3'-triphosphate + H2O <=> 2,5-Diamino-6-(5'-triphosphoryl-3',4'-trihydroxy-2'-oxopentyl)-amino-4-oxopyrimidine (R04639, EC 3.5.4.16). Catalysed by GTP cyclohydrolase IA: UC34_15725; GTP cyclohydrolase IB: UC34_15975.
5. 7,8-Dihydroneopterin 3'-triphosphate <=> Dihydroneopterin phosphate. 7,8-Dihydroneopterin 3'-triphosphate + H2O <=> Dihydroneopterin phosphate + Diphosphate (R04638, EC 3.6.1.67). Catalysed by dihydroneopterin triphosphate diphosphatase: UC34_04385.
6. Dihydroneopterin phosphate <=> 7,8-Dihydroneopterin. Reaction R04621. No gene is listed for this step.
7. 7,8-Dihydroneopterin <=> 6-(Hydroxymethyl)-7,8-dihydropterin. 7,8-Dihydroneopterin <=> Glycolaldehyde + 6-(Hydroxymethyl)-7,8-dihydropterin (R03504, EC 4.1.2.25). Catalysed by 7,8-dihydroneopterin aldolase/epimerase/oxygenase: UC34_01715.
8. 6-(Hydroxymethyl)-7,8-dihydropterin <=> 6-Hydroxymethyl-7,8-dihydropterin diphosphate. ATP + 6-(Hydroxymethyl)-7,8-dihydropterin <=> AMP + 6-Hydroxymethyl-7,8-dihydropterin diphosphate (R03503, EC 2.7.6.3). Catalysed by 2-amino-4-hydroxy-6-hydroxymethyldihydropteridine diphosphokinase: UC34_19640.
9. From the product of step 7: 6-(Hydroxymethyl)-7,8-dihydropterin <=> Dihydropteroate. 6-(Hydroxymethyl)-7,8-dihydropterin + 4-Aminobenzoate <=> Dihydropteroate + H2O (R03066, EC 2.5.1.15). Catalysed by dihydropteroate synthase: UC34_16485.
10. From the product of step 8: 6-Hydroxymethyl-7,8-dihydropterin diphosphate <=> Dihydropteroate. 6-Hydroxymethyl-7,8-dihydropterin diphosphate + 4-Aminobenzoate <=> Diphosphate + Dihydropteroate (R03067, EC 2.5.1.15). Catalysed by dihydropteroate synthase: UC34_16485.
11. Dihydropteroate <=> Dihydrofolate. ATP + Dihydropteroate + L-Glutamate <=> ADP + Orthophosphate + Dihydrofolate (R02237, EC 6.3.2.12, 6.3.2.17). Catalysed by dihydrofolate synthase / folylpolyglutamate synthase: UC34_09450.
12. Dihydrofolate <=> Tetrahydrofolate. Tetrahydrofolate + NAD+ <=> Dihydrofolate + NADH + H+ (R00936, EC 1.5.1.3). Catalysed by dihydrofolate reductase: UC34_08585. Alternatively: Tetrahydrofolate + NADP+ <=> Dihydrofolate + NADPH + H+ (R00939, EC 1.5.1.3). Catalysed by dihydrofolate reductase: UC34_08585.

De novo purine biosynthesis, PRPP + glutamine => IMP (module M00048, complete in this genome):
1. 5-Phospho-alpha-D-ribose 1-diphosphate + L-Glutamine <=> 5-Phosphoribosylamine. 5-Phosphoribosylamine + Diphosphate + L-Glutamate <=> L-Glutamine + 5-Phospho-alpha-D-ribose 1-diphosphate + H2O (R01072, EC 2.4.2.14). Catalysed by amidophosphoribosyltransferase: UC34_09465.
2. 5-Phosphoribosylamine <=> 5'-Phosphoribosylglycinamide. ATP + 5-Phosphoribosylamine + Glycine <=> ADP + Orthophosphate + 5'-Phosphoribosylglycinamide (R04144, EC 6.3.4.13). Catalysed by phosphoribosylamine---glycine ligase: UC34_18795.
3. 5'-Phosphoribosylglycinamide <=> 5'-Phosphoribosyl-N-formylglycinamide. 10-Formyltetrahydrofolate + 5'-Phosphoribosylglycinamide <=> Tetrahydrofolate + 5'-Phosphoribosyl-N-formylglycinamide (R04325, EC 2.1.2.2). Catalysed by phosphoribosylglycinamide formyltransferase 1: UC34_10085, UC34_19270. Alternatively: Formate + ATP + 5'-Phosphoribosylglycinamide <=> ADP + Orthophosphate + 5'-Phosphoribosyl-N-formylglycinamide (R06974, EC 6.3.1.21). Catalysed by phosphoribosylglycinamide formyltransferase 2: UC34_10150.
4. 5'-Phosphoribosyl-N-formylglycinamide <=> 2-(Formamido)-N1-(5'-phosphoribosyl)acetamidine. ATP + 5'-Phosphoribosyl-N-formylglycinamide + L-Glutamine + H2O <=> ADP + Orthophosphate + 2-(Formamido)-N1-(5'-phosphoribosyl)acetamidine + L-Glutamate (R04463, EC 6.3.5.3). Catalysed by phosphoribosylformylglycinamidine synthase: UC34_13825.
5. 2-(Formamido)-N1-(5'-phosphoribosyl)acetamidine <=> Aminoimidazole ribotide. ATP + 2-(Formamido)-N1-(5'-phosphoribosyl)acetamidine <=> ADP + Orthophosphate + Aminoimidazole ribotide (R04208, EC 6.3.3.1). Catalysed by phosphoribosylformylglycinamidine cyclo-ligase: UC34_19620.
6. Aminoimidazole ribotide <=> 5-Carboxyamino-1-(5-phospho-D-ribosyl)imidazole. ATP + Aminoimidazole ribotide + HCO3- <=> ADP + Orthophosphate + 5-Carboxyamino-1-(5-phospho-D-ribosyl)imidazole (R07404, EC 6.3.4.18). Catalysed by 5-(carboxyamino)imidazole ribonucleotide synthase: UC34_18035.
7. 5-Carboxyamino-1-(5-phospho-D-ribosyl)imidazole <=> 1-(5-Phospho-D-ribosyl)-5-amino-4-imidazolecarboxylate (R07405, EC 5.4.99.18). Catalysed by 5-(carboxyamino)imidazole ribonucleotide mutase: UC34_18040.
8. 1-(5-Phospho-D-ribosyl)-5-amino-4-imidazolecarboxylate <=> 1-(5'-Phosphoribosyl)-5-amino-4-(N-succinocarboxamide)-imidazole. ATP + 1-(5-Phospho-D-ribosyl)-5-amino-4-imidazolecarboxylate + L-Aspartate <=> ADP + Orthophosphate + 1-(5'-Phosphoribosyl)-5-amino-4-(N-succinocarboxamide)-imidazole (R04591, EC 6.3.2.6). Catalysed by phosphoribosylaminoimidazole-succinocarboxamide synthase: UC34_18045.
9. 1-(5'-Phosphoribosyl)-5-amino-4-(N-succinocarboxamide)-imidazole <=> 1-(5'-Phosphoribosyl)-5-amino-4-imidazolecarboxamide. 1-(5'-Phosphoribosyl)-5-amino-4-(N-succinocarboxamide)-imidazole <=> Fumarate + 1-(5'-Phosphoribosyl)-5-amino-4-imidazolecarboxamide (R04559, EC 4.3.2.2). Catalysed by adenylosuccinate lyase: UC34_04770.
10. 1-(5'-Phosphoribosyl)-5-amino-4-imidazolecarboxamide <=> 1-(5'-Phosphoribosyl)-5-formamido-4-imidazolecarboxamide. 10-Formyltetrahydrofolate + 1-(5'-Phosphoribosyl)-5-amino-4-imidazolecarboxamide <=> Tetrahydrofolate + 1-(5'-Phosphoribosyl)-5-formamido-4-imidazolecarboxamide (R04560, EC 2.1.2.3). Catalysed by phosphoribosylaminoimidazolecarboxamide formyltransferase / IMP cyclohydrolase: UC34_21280.
11. 1-(5'-Phosphoribosyl)-5-formamido-4-imidazolecarboxamide <=> IMP. IMP + H2O <=> 1-(5'-Phosphoribosyl)-5-formamido-4-imidazolecarboxamide (R01127, EC 3.5.4.10). Catalysed by phosphoribosylaminoimidazolecarboxamide formyltransferase / IMP cyclohydrolase: UC34_21280.

Catechol meta-cleavage, catechol => acetyl-CoA / 4-methylcatechol => propanoyl-CoA (module M00569, complete in this genome):
1. Catechol <=> 2-Hydroxymuconate semialdehyde. Catechol + Oxygen <=> 2-Hydroxymuconate semialdehyde (R00816, EC 1.13.11.2). Catalysed by catechol 2,3-dioxygenase: UC34_07145.
2. 2-Hydroxymuconate semialdehyde <=> 2-Hydroxymuconate. 2-Hydroxymuconate semialdehyde + NAD+ + H2O <=> 2-Hydroxymuconate + NADH + H+ (R02762, EC 1.2.1.85). Catalysed by aminomuconate-semialdehyde/2-hydroxymuconate-6-semialdehyde dehydrogenase: UC34_03315, UC34_17030.
3. 2-Hydroxymuconate <=> gamma-Oxalocrotonate (R03966, EC 5.3.2.6). Catalysed by 4-oxalocrotonate tautomerase: UC34_05795, UC34_10035, UC34_16090, UC34_19085.
4. gamma-Oxalocrotonate <=> 2-Hydroxy-2,4-pentadienoate. gamma-Oxalocrotonate <=> 2-Hydroxy-2,4-pentadienoate + CO2 (R02602, EC 4.1.1.77). Catalysed by 2-oxo-3-hexenedioate decarboxylase: UC34_05805.
5. 2-Hydroxy-2,4-pentadienoate <=> 4-Hydroxy-2-oxopentanoate. 2-Hydroxy-2,4-pentadienoate + H2O <=> 4-Hydroxy-2-oxopentanoate (R02601, EC 4.2.1.80). Catalysed by 2-keto-4-pentenoate hydratase: UC34_05800, UC34_22415; 2-oxopent-4-enoate/cis-2-oxohex-4-enoate hydratase: UC34_07065.
6. 4-Hydroxy-2-oxopentanoate <=> Pyruvate + Acetaldehyde. Acetaldehyde + Pyruvate <=> 4-Hydroxy-2-oxopentanoate (R00750, EC 4.1.3.39). Catalysed by 4-hydroxy 2-oxovalerate aldolase: UC34_07495.
7. Acetaldehyde <=> Acetyl-CoA. Acetaldehyde + CoA + NAD+ <=> Acetyl-CoA + NADH + H+ (R00228, EC 1.2.1.10). Catalysed by acetaldehyde dehydrogenase: UC34_07490.
8. New starting compound: 4-Methylcatechol <=> 2-Hydroxy-5-methyl-cis,cis-muconic semialdehyde. 4-Methylcatechol + Oxygen <=> 2-Hydroxy-5-methyl-cis,cis-muconic semialdehyde (R05295, EC 1.13.11.2). Catalysed by catechol 2,3-dioxygenase: UC34_07145.
9. 2-Hydroxy-5-methyl-cis,cis-muconic semialdehyde <=> 2-Hydroxy-5-methyl-cis,cis-muconate. 2-Hydroxy-5-methyl-cis,cis-muconic semialdehyde + NAD+ + H2O <=> 2-Hydroxy-5-methyl-cis,cis-muconate + NADH + H+ (R05353, EC 1.2.1.85). Catalysed by aminomuconate-semialdehyde/2-hydroxymuconate-6-semialdehyde dehydrogenase: UC34_03315, UC34_17030.
10. 2-Hydroxy-5-methyl-cis,cis-muconate <=> 2-Oxo-5-methyl-cis-muconate (R05389, EC 5.3.2.6). Catalysed by 4-oxalocrotonate tautomerase: UC34_05795, UC34_10035, UC34_16090, UC34_19085.
11. 2-Oxo-5-methyl-cis-muconate <=> 2-Hydroxy-cis-hex-2,4-dienoate. 2-Oxo-5-methyl-cis-muconate <=> 2-Hydroxy-cis-hex-2,4-dienoate + CO2 (R05374, EC 4.1.1.77). Catalysed by 2-oxo-3-hexenedioate decarboxylase: UC34_05805.
12. 2-Hydroxy-cis-hex-2,4-dienoate <=> 4-Hydroxy-2-oxohexanoic acid. 2-Hydroxy-cis-hex-2,4-dienoate + H2O <=> 4-Hydroxy-2-oxohexanoic acid (R05864, EC 4.2.1.132). Catalysed by 2-oxopent-4-enoate/cis-2-oxohex-4-enoate hydratase: UC34_07065.
13. 4-Hydroxy-2-oxohexanoic acid <=> Pyruvate + Propanal. Reaction R05298. No gene is listed for this step.
14. Propanal <=> Propanoyl-CoA. Reaction R09097. No gene is listed for this step.

Valine/isoleucine biosynthesis, pyruvate => valine / 2-oxobutanoate => isoleucine (module M00019, complete in this genome):
1. Pyruvate <=> (S)-2-Acetolactate. (S)-2-Acetolactate + CO2 <=> 2 Pyruvate (R00226, EC 2.2.1.6). Catalysed by acetolactate synthase I/II/III large subunit: UC34_05985, UC34_13545, UC34_15125, UC34_24820; acetolactate synthase I/III small subunit: UC34_15120.
2. (S)-2-Acetolactate <=> 3-Hydroxy-3-methyl-2-oxobutanoic acid (R05071, EC 1.1.1.86). Catalysed by ketol-acid reductoisomerase: UC34_15115.
